411484.0 (lanl/friendlyNets): genome-scale metabolic model of Clostridium sp. SS2/1
File 411484.0.xml in the GitHub repository lanl/friendlyNets.

The model has 1104 reactions, 1067 metabolites and 743 genes. Metabolites by compartment: cytosol 971, extracellular space 96.
The model file names no subsystems; reactions are grouped by the subsystem or pathway that their identifiers have in BiGG, VMH, KEGG or MetaCyc, so a group may be only a fragment of its pathway.

Subsystems (reactions, genes):
- Reactions with no subsystem: 266, 194
- Transport: 108, 131
- Exchange and demand reactions: 99, 0
- Purine metabolism: 63, 54
- Pyrimidine metabolism: 60, 34
- Fatty acid biosynthesis: 25, 13
- Glycine, serine and threonine metabolism: 21, 24
- Cysteine and methionine metabolism: 20, 28
- Arginine and proline metabolism: 18, 19
- Alanine, aspartate and glutamate metabolism: 18, 29
- Nicotinate and nicotinamide metabolism: 17, 20
- Porphyrin and chlorophyll metabolism: 15, 2
- Lysine biosynthesis: 14, 11
- Amino sugar and nucleotide sugar metabolism: 14, 17
- Pentose phosphate pathway: 14, 12
- Phenylalanine, tyrosine and tryptophan biosynthesis: 13, 11
- Glycolysis / Gluconeogenesis: 13, 20
- Terpenoid backbone biosynthesis: 13, 7
- Folate biosynthesis: 12, 12
- Pantothenate and CoA biosynthesis: 11, 8
- Valine, leucine and isoleucine biosynthesis: 11, 9
- Ubiquinone and other terpenoid-quinone biosynthesis: 11, 8
- Histidine metabolism: 10, 12
- One carbon pool by folate: 10, 8
- biotin biosynthesis I: 10, 5
- Riboflavin metabolism: 9, 6
- Fatty Acid Degradation: 9, 5
- Galactose metabolism: 9, 12
- Thiamine metabolism: 8, 8
- Fatty acid elongation: 8, 4
- Fructose and mannose metabolism: 7, 11
- Propanoate metabolism: 7, 14
- Peptidoglycan biosynthesis: 6, 4
- Citrate cycle (TCA cycle): 6, 8
- Phenylalanine metabolism: 6, 14
- Valine, leucine and isoleucine degradation: 6, 3
- Pyruvate metabolism: 6, 7
- Biotin metabolism: 6, 1
- Vitamin B6 metabolism: 6, 5
- Starch and sucrose metabolism: 5, 7
- Tryptophan metabolism: 5, 2
- Methane metabolism: 5, 4
- Glycerophospholipid metabolism: 5, 2
- Butanoate metabolism: 5, 12
- molybdenum cofactor biosynthesis: 5, 5
- Glyoxylate and dicarboxylate metabolism: 4, 9
- Inositol phosphate metabolism: 4, 5
- Tyrosine metabolism: 4, 3
- Benzoate degradation: 3, 4
- Pentose and glucuronate interconversions: 3, 3
- Streptomycin biosynthesis: 3, 6
- superpathway of chorismate metabolism: 3, 2
- Lysine degradation: 3, 3
- D-Glutamine and D-glutamate metabolism: 3, 3
- ubiquinol-8 biosynthesis (eukaryotic): 3, 0
- glycine biosynthesis II: 3, 0
- Taurine and hypotaurine metabolism: 2, 2
- Carbon fixation in photosynthetic organisms: 2, 3
- Lipoic acid metabolism: 2, 1
- Nitrogen metabolism: 2, 3
- ATP biosynthesis: 2, 7
- D-Alanine metabolism: 2, 3
- Sulfur metabolism: 2, 2
- enterobacterial common antigen biosynthesis: 2, 2
- Glycerolipid metabolism: 2, 4
- long-chain fatty acid activation: 2, 2
- Lipopolysaccharide biosynthesis: 2, 3
- thiazole biosynthesis II (aerobic bacteria): 2, 2
- L-methionine biosynthesis I: 2, 0
- Biosynthesis of siderophore group nonribosomal peptides: 1, 1
- (aminomethyl)phosphonate degradation: 1, 2
- poly(ribitol phosphate) wall teichoic acid biosynthesis I (B. subtilis): 1, 1
- L-lysine biosynthesis I: 1, 1
- glycerol degradation I: 1, 1
- superoxide radicals degradation: 1, 2
- Aminoacyl-tRNA biosynthesis: 1, 1
- rubber biosynthesis: 1, 3
- glycerol degradation V: 1, 4
- Glutathione metabolism: 1, 2
- Synthesis and degradation of ketone bodies: 1, 3
- ophiobolin F biosynthesis: 1, 1
- 9-decynoate biosynthesis: 1, 2
- sedoheptulose bisphosphate bypass: 1, 1
- thiamine diphosphate biosynthesis I (E. coli): 1, 2
- cytidylyl molybdenum cofactor biosynthesis: 1, 1
- thiazole biosynthesis I (facultative anaerobic bacteria): 1, 1
- reductive acetyl coenzyme A pathway I (homoacetogenic bacteria): 1, 1
- pyruvate fermentation to acetate and lactate I: 1, 2
- S-methyl-5'-thioadenosine degradation III: 1, 1
- methylerythritol phosphate pathway I: 1, 1
- glycogen degradation I: 1, 2
- L-lysine degradation VII: 1, 0
- trehalose biosynthesis I: 1, 0
- mixed acid fermentation: 1, 0
- assimilatory sulfate reduction II: 1, 0
- L-cysteine degradation II: 1, 0

Biomass reaction biomass: 0.00719528 Siroheme + 0.00719528 Mn2+ + 0.00309563 glycerol teichoic acid (n=45), linked, unsubstituted + 0.0251172 Phosphatidylglycerol dioctadecanoyl + 0.00719528 Heme + 0.0251172 Stearoylcardiolipin (B. subtilis) + 0.00309563 glycerol teichoic acid (n=45), linked, D-ala substituted + 0.00309563 tcam + 0.00719528 Ca2+ + 0.00719528 K+ + 0.00309563 Stearoyllipoteichoic acid (n=24), linked, D-alanine substituted + 0.00309563 glycerol teichoic acid (n=45), linked, glucose substituted + 0.0116907 dGTP + 0.00719528 S-Adenosyl-L-methionine + 0.409331 Glycine + 0.176189 L-Phenylalanine + RNA transcription + Protein biosynthesis + 0.161028 L-Proline + 0.00719528 Calomide + 0.00719528 Tetrahydrofolate + 0.00719528 FAD + 0.0544956 L-Tryptophan + 0.0151845 TTP + 0.0424026 GTP + 0.11104 L-Tyrosine + 0.186842 L-Threonine + 0.00309563 Stearoyllipoteichoic acid (n=24), linked, unsubstituted + 0.267561 L-Alanine + 0.00719528 Sulfate + 0.0261242 CTP + 0.00309563 Stearoyllipoteichoic acid (n=24), linked, glucose substituted + 0.261005 L-Glutamine + 0.0251172 phosphatidylethanolamine dioctadecanoyl + 41.2914 ATP + 0.00719528 NADP + 0.056954 L-Cysteine + 0.00719528 Fe2+ + 0.00719528 BIOT + 0.193398 L-Arginine + 0.00719528 Putrescine + 0.34746 L-Leucine + 0.00719528 UDP-N-acetylglucosamine + 0.00719528 CoA + 0.00719528 ACP + 0.00719528 Spermidine + 0.00309563 Stearoyllipoteichoic acid (n=24), linked, N-acetyl-D-glucosamine + 0.148326 L-Aspartate + 0.00719528 TPP + 0.00719528 Mg + 0.00309563 Bactoprenyl diphosphate + 0.00719528 NAD + DNA replication + 0.261005 L-Glutamate + 0.00309563 Peptidoglycan polymer (n subunits) + 0.0151845 dATP + 0.00719528 FMN + 0.216753 L-Serine + 0.00719528 GSH + 0.00719528 Zn2+ + 0.00719528 Menaquinone 8 + 0.307716 L-Valine + 0.148326 L-Asparagine + 41.257 H+ + 0.0819482 L-Histidine + 0.113498 L-Methionine + 0.00719528 Cl- + 0.0116907 dCTP + 0.00719528 Riboflavin + 0.270429 L-Isoleucine + 0.0282247 UTP + 0.00719528 5-Methyltetrahydrofolate + 0.00719528 fe3 + 0.323695 L-Lysine + 0.00719528 10-Formyltetrahydrofolate + 0.00719528 Ubiquinone-8 + 0.00719528 Co2+ + 0.00719528 Cu2+ + 0.00719528 Pyridoxal phosphate + 0.00719528 2-Demethylmenaquinone 8 => 0.00719528 Dimethylbenzimidazole + Biomass + 0.00719528 Cobinamide + 41.2498 Phosphate + 0.00719528 apo-ACP + 41.257 ADP + 0.0123825 Peptidoglycan polymer (n-1 subunits) + 45.354 H2O + 0.184897 PPi